beta-Alanine metabolism in Lactiplantibacillus plantarum
Subsystem of Lactobacillus plantarum strain RI-012 (Tjmoutinho/Lactobacillus), a genome-scale metabolic model of Lactiplantibacillus plantarum. It holds 4 reactions and 4 genes.
The model file names no subsystems; reactions are grouped by the subsystem or pathway that their identifiers have in BiGG, VMH, KEGG or MetaCyc, so a group may be only a fragment of its pathway.

1. N-Acetyl-beta-alanine amidohydrolase (rxn00658_c), EC 3.5.1.21
   H2O + N-Acetyl-beta-alanine <-> Acetate + beta-Alanine  (cytosol)
   Genes: 1590_._359_._peg_._2613

2. 3-aminopropanal:NAD+ oxidoreductase (rxn00653_c), EC 1.2.1.-, 1.2.1.19, 1.2.1.3
   NADH + 2 H+ + beta-Alanine <-> H2O + NAD + 3-Aminopropanal  (cytosol)
   Genes: 1590_._359_._peg_._591

3. beta-alanyl-CoA ammonia-lyase (acryloyl-CoA-forming) (rxn02182_c), EC 4.3.1.6
   beta-Alanyl-CoA <-> NH3 + Acrylyl-CoA  (cytosol)
   Genes: 1590_._359_._peg_._912

4. L-aspartate 1-carboxy-lyase (beta-alanine-forming) (rxn00346_c), EC 4.1.1.11, 4.1.1.15
   L-Aspartate + H+ -> CO2 + beta-Alanine  (cytosol)
   Genes: 1590_._359_._peg_._1753

Genes: 1590_._359_._peg_._2613, 1590_._359_._peg_._912, 1590_._359_._peg_._1753, 1590_._359_._peg_._591